Lactobacillus salivarius strain KLW008 (Tjmoutinho/Lactobacillus): Ascorbate and aldarate metabolism
Organism: Ligilactobacillus salivarius
4 reactions and 5 genes.
The model file names no subsystems; reactions are grouped by the subsystem or pathway that their identifiers have in BiGG, VMH, KEGG or MetaCyc, so a group may be only a fragment of its pathway.

1. galactarate hydro-lyase (5-dehydro-4-deoxy-D-glucarate-forming) (rxn03887_c), EC 4.2.1.42
   D-Mucic acid -> H2O + 5-Dehydro-4-deoxy-D-glucarate  (cytosol)
   Genes: 1624__SBML_DOTbSBML_DOT__peg_._142 or 1624__SBML_DOTbSBML_DOT__peg_._112

2. D-glucarate hydro-lyase (rxn07845_c), EC 4.2.1.40
   D-Glucarate -> H2O + 2-Dehydro-3-deoxy-D-glucarate  (cytosol)
   Genes: 1624__SBML_DOTbSBML_DOT__peg_._13 or 1624__SBML_DOTbSBML_DOT__peg_._378

3. D-Glucarate hydro-lyase (rxn01989_c), EC 4.2.1.40
   D-Glucarate -> H2O + 5-Dehydro-4-deoxy-D-glucarate  (cytosol)
   Genes: 1624__SBML_DOTbSBML_DOT__peg_._13 or 1624__SBML_DOTbSBML_DOT__peg_._378

4. rxn07493 (rxn07493_c), EC 2.7.7.-, 2.7.7.69
   Phosphate + H+ + GDP-L-galactose <-> GDP + L-Galactose 1-phosphate  (cytosol)
   Genes: 1624__SBML_DOTbSBML_DOT__peg_._1720